One subsystem of 488.146 (emmamglass/reconstructor), a genome-scale metabolic model of Neisseria mucosa: 5 reactions and 3 genes.
The model file names no subsystems; reactions are grouped by the subsystem or pathway that their identifiers have in BiGG, VMH, KEGG or MetaCyc, so a group may be only a fragment of its pathway.
The model names genes by KEGG entries, such as lgl:AO203_08880. These are probably homologs, not this organism's own genes.

1. 4-carboxymethylenebut-2-en-4-olide lactonohydrolase, EC 3.1.1.45
   trans-4-Carboxymethylenebut-2-en-4-olide + H2O <-> Maleylacetate + H+  (cytosol)
   Genes: lgl:AO203_08880 or xba:C7S18_18470 or llu:AKJ09_01258

2. 4-Carboxymethylenebut-2-en-4-olide lactonohydrolase, EC 3.1.1.45
   4-Carboxymethylenebut-2-en-4-olide + H2O <-> H+ + Maleylacetate  (cytosol)
   Genes: lgl:AO203_08880 or xba:C7S18_18470 or llu:AKJ09_01258

3. 4-carboxymethylenebut-2-en-4-olide lactonohydrolase, EC 3.1.1.45
   2,5-Dichloro-carboxymethylenebut-2-en-4-olide + H2O -> 2,5-Dichloro-4-oxohex-2-enedioate + H+  (cytosol)
   Genes: lgl:AO203_08880 or xba:C7S18_18470 or llu:AKJ09_01258

4. 2,3,5-trichlorodienelactone lactonohydrolase, EC 3.1.1.45
   2,3,5-Trichlorodienelactone + H2O -> 2,3,5-Trichloromaleylacetate + H+  (cytosol)
   Genes: lgl:AO203_08880 or xba:C7S18_18470 or llu:AKJ09_01258

5. Protoanemonin lactonohydrolase, EC 3.1.1.45
   Protoanemonin + H2O <-> cis-Acetylacrylate + H+  (cytosol)
   Genes: lgl:AO203_08880 or xba:C7S18_18470 or llu:AKJ09_01258

Genes: lgl:AO203_08880, xba:C7S18_18470, llu:AKJ09_01258

Subsystem: Chlorocyclohexane and chlorobenzene degradation